O-glycan degradation in Lactobacillus jensenii JV V16
Subsystem of AGORA2 Lactobacillus jensenii JV V16, a genome-scale metabolic model of Lactobacillus jensenii JV V16, version 2.01. It holds 4 reactions and 1 gene.
Reactions are grouped by the subsystem they have in other AGORA2 strains.

reaction | equation | compartment | EC | gene rule | PMID
GD1b synthase | CMP-N-acetyl-beta-neuraminate(2-) + ganglioside GM1 <=> CMP + GD1b + H+ | cytoplasm | - | HMPREF0526_RS06230 | -
GD2 synthase | N-Acetyl-D-galactosaminyl-1,4-beta-N-acetylneuraminyl-2,3-alpha-D- galactosyl-1,4-beta-D-glucosylceramide + CMP-N-acetyl-beta-neuraminate(2-) <=> CMP + GD2 + H+ | cytoplasm | - | HMPREF0526_RS06230 | -
GQ1 synthase | CMP-N-acetyl-beta-neuraminate(2-) + GT1a <=> CMP + GQ1 + H+ | cytoplasm | - | HMPREF0526_RS06230 | -
GT1b synthase | CMP-N-acetyl-beta-neuraminate(2-) + N-acetylneuraminosyl-D-galactosyl-N-acetyl-D-galactosaminyl-(N-acetylneuraminosyl)-D-galactosyl-D-glucosylceramide dianion <=> CMP + GT1b + H+ | cytoplasm | - | HMPREF0526_RS06230 | -